Pathway: ABC transporters - Gardnerella vaginalis ATCC 14019
KEGG pathway gvg02010
Organism: Gardnerella vaginalis ATCC 14019 (Prokaryotes > Bacteria > Actinomycetota > Gardnerella)
Genes are placed on KEGG's reference pathway by orthology. The organism may not use every step.
Class: Environmental Information Processing > Membrane transport

The ATP-binding cassette (ABC) transporters form one of the largest known protein families, and are widespread in bacteria, archaea, and eukaryotes. They couple ATP hydrolysis to active transport of a wide variety of substrates such as ions, sugars, lipids, sterols, peptides, proteins, and drugs. The structure of a prokaryotic ABC transporter usually consists of three components; typically two integral membrane proteins each having six transmembrane segments, two peripheral proteins that bind and hydrolyze ATP, and a periplasmic (or lipoprotein) substrate-binding protein. Many of the genes for the three components form operons as in fact observed in many bacterial and archaeal genomes. On the other hand, in a typical eukaryotic ABC transporter, the membrane spanning protein and the ATP-binding protein are fused, forming a multi-domain protein with the membrane-spanning domain (MSD) and the nucleotide-binding domain (NBD).

[Interactions and regulation (reference wiring, genes placed by orthology)]
- Orthophosphate is linked to the complex of pstB + pstA + pstC + pstS (relation type not given).
- Alkanesulfonate is linked to the complex of HMPREF0421_20715 [ssuB] + HMPREF0421_20717 [ssuC] + HMPREF0421_20716 [ssuA] (relation type not given).
- L-Glutamate is linked to the complex of HMPREF0421_20831 [gluA] + HMPREF0421_20828 [gluD] + HMPREF0421_20829 [gluC] + HMPREF0421_20830 [gluB] (relation type not given).
- Maltose/Maltodextrin is linked to HMPREF0421_20105 [msmX] (relation type not given).
- Galactose oligosaccharide/Cyclomaltodextrin/Maltodextrin is linked to the complex of HMPREF0421_20105 [msmX] + HMPREF0421_20240 [ganQ] + HMPREF0421_20241 [ganP] + HMPREF0421_20242 [cycB] (relation type not given).
- Melibiose/Raffinose/Isomaltotriose is linked to the complex of HMPREF0421_20105 [msmX] + HMPREF0421_20449 [msmG] + HMPREF0421_20450 [msmF] + HMPREF0421_20451 [msmE] (relation type not given).
- Mannitol/D-Sorbitol is linked to HMPREF0421_20105 [msmX] (relation type not given).
- D-Methionine is linked to the complex of HMPREF0421_20629 [metN] + HMPREF0421_20628 [metI] + HMPREF0421_20630 [metQ] (relation type not given).
- Sucrose/Maltose/alpha,alpha-Trehalose is linked to HMPREF0421_20105 [msmX] (relation type not given).
- Oligopeptide is linked to the complex of HMPREF0421_21080 [oppF] + HMPREF0421_21081 [oppC] + HMPREF0421_21082 [oppB] + HMPREF0421_21083 [oppA] (relation type not given).
- Glutathione is linked to the complex of HMPREF0421_20288 [gsiA] + HMPREF0421_20287 [gsiD] + HMPREF0421_20286 [gsiC] + HMPREF0421_20289 [gsiB] (relation type not given).
- Cellobiose is linked to HMPREF0421_20105 [msmX] (relation type not given).
- alpha-1,5-L-Arabinobiose/alpha-1,5-L-Arabinotriose/alpha-1,5-L-Arabinotetraose is linked to HMPREF0421_20105 [msmX] (relation type not given).
- Chitobiose is linked to the complex of HMPREF0421_21176 [dasC] + HMPREF0421_21177 [dasB] + HMPREF0421_21178 [dasA] + HMPREF0421_20105 [msmX] (relation type not given).
- D-Glucose/D-Mannose is linked to HMPREF0421_20105 [msmX] (relation type not given).
- AI-2/D-Ribose/D-Xylose is linked to the complex of HMPREF0421_20198 [rbsA] + HMPREF0421_20199 [rbsC] + HMPREF0421_20200 [rbsB] (relation type not given).
- Biotin is linked to HMPREF0421_21232 [bioY] (relation type not given).
- Biotin is linked to the complex of HMPREF0421_21024 [ecfT] group (HMPREF0421_21024 [ecfT], HMPREF0421_20904 [ecfT], HMPREF0421_20559 [ecfT], HMPREF0421_20572 [ecfT], HMPREF0421_21023 [ecfT]) + HMPREF0421_21025 [ecfA1]/HMPREF0421_20905 [ecfA1] + HMPREF0421_21232 [bioY] + HMPREF0421_21026 [ecfA2]/HMPREF0421_20906 [ecfA2] (relation type not given).

[Genes]
- HMPREF0421_20716: hypothetical protein [K15553]
- HMPREF0421_20717: ABC transporter, permease protein [K15554]
- HMPREF0421_20715: ABC transporter, ATP-binding protein [K15555; EC 7.6.2.14]
- HMPREF0421_20105: ABC transporter, ATP-binding protein [K10112; EC 7.5.2.-]
- HMPREF0421_20242: ABC transporter, solute-binding protein [K15770]
- HMPREF0421_20241: ABC transporter, permease protein [K15771]
- HMPREF0421_20240: ABC transporter, permease protein [K15772]
- HMPREF0421_20451: ABC transporter, solute-binding protein [K10117]
- HMPREF0421_20450: ABC transporter, permease protein [K10118]
- HMPREF0421_20449: ABC transporter, permease protein [K10119]
- HMPREF0421_21178: ABC transporter, solute-binding protein [K17329]
- HMPREF0421_21177: ABC transporter, permease protein [K17330]
- HMPREF0421_21176: ABC transporter, permease protein [K17331]
- HMPREF0421_20368: hypothetical protein [K10546]
- HMPREF0421_20370: branched-chain amino acid ABC transporter, permease protein [K10547]
- HMPREF0421_20369: ABC transporter, ATP-binding protein [K10548; EC 7.5.2.-]
- HMPREF0421_20200: sugar-binding domain protein [K10439]
- HMPREF0421_20199: branched-chain amino acid ABC transporter, permease protein [K10440]
- HMPREF0421_20198: ABC transporter, ATP-binding protein [K10441; EC 7.5.2.7]
- HMPREF0421_20201: RbsD/FucU transport family protein [K06726; EC 5.4.99.62]
- pstS (HMPREF0421_20350): phosphate ABC transporter, phosphate-binding protein PstS [K02040]
- pstC (HMPREF0421_20351): phosphate ABC transporter, permease protein PstC [K02037]
- pstA (HMPREF0421_20352): phosphate ABC transporter, permease protein PstA [K02038]
- pstB (HMPREF0421_20353): phosphate ABC transporter, ATP-binding protein [K02036; EC 7.3.2.1]
- HMPREF0421_20830: ABC transporter, substrate-binding protein, family 3 [K10005]
- HMPREF0421_20829: ABC transporter, permease protein [K10006]
- HMPREF0421_20828: ABC transporter, permease protein [K10007]
- HMPREF0421_20831: ABC transporter, ATP-binding protein [K10008; EC 7.4.2.1]
- HMPREF0421_20630: NLPA lipoprotein [K02073]
- HMPREF0421_20628: ABC transporter, permease protein [K02072]
- HMPREF0421_20629: ABC transporter, ATP-binding protein [K02071]
- HMPREF0421_21083: ABC transporter, substrate-binding protein, family 5 [K15580]
- HMPREF0421_21082: ABC transporter, permease protein [K15581]
- HMPREF0421_21081: ABC transporter, permease protein [K15582]
- HMPREF0421_21080: putative phosphonate C-P lyase system protein PhnK [K10823]
- HMPREF0421_20289: ABC transporter, substrate-binding protein, family 5 [K13889]
- HMPREF0421_20286: ABC transporter, permease protein [K13890]
- HMPREF0421_20287: ABC transporter, permease protein [K13891]
- HMPREF0421_20288: putative phosphonate C-P lyase system protein PhnK [K13892]
- HMPREF0421_21232: BioY family protein [K03523]
- HMPREF0421_21024: hypothetical protein [K16785]
- HMPREF0421_20904: cobalt transport protein [K16785]
- HMPREF0421_20559: cobalt transport protein [K16785]
- HMPREF0421_20572: cobalt transport protein [K16785]
- HMPREF0421_21023: hypothetical protein [K16785]
- HMPREF0421_21025: ABC transporter, ATP-binding protein [K16786; EC 7.-.-.-]
- HMPREF0421_20905: ABC transporter, ATP-binding protein [K16786; EC 7.-.-.-]
- HMPREF0421_21026: ABC transporter, ATP-binding protein [K16787; EC 7.-.-.-]
- HMPREF0421_20906: ABC transporter, ATP-binding protein [K16787; EC 7.-.-.-]
- HMPREF0421_21362: hypothetical protein [K20460]
- HMPREF0421_21361: hypothetical protein [K20461]
- HMPREF0421_21363: ABC transporter, ATP-binding protein [K20459]
- HMPREF0421_20930: efflux ABC transporter, permease protein [K09811]
- ftsE (HMPREF0421_20931): cell division ATP-binding protein FtsE [K09812]
- HMPREF0421_20290: ABC transporter transmembrane region [K18889]
- HMPREF0421_20292: ABC transporter, ATP-binding protein [K18890]
- HMPREF0421_20427: ABC transporter, ATP-binding protein [K18887]
- HMPREF0421_20428: ABC transporter, ATP-binding protein [K18888]
- HMPREF0421_21073: ABC transporter, ATP-binding protein [K19350]
